Reactions with no subsystem in [Clostridium] sp. CAG:349 (metagenomic species pangenome msp_0854) (part 1 of 2)
Subsystem of Gut microbiome atlas model msp_0854, a genome-scale metabolic model of [Clostridium] sp. CAG:349 (metagenomic species pangenome msp_0854). It holds 393 reactions.

1. Triphosphate phosphohydrolase, EC 3.6.1.25, 3.6.1.1
   Phosphate + PPi => H2O + Triphosphate  (cytosol)

2. adenylate kinase (Inorganic triphosphate), EC 2.7.4.3
   AMP + H+ + Triphosphate <=> ADP + PPi  (cytosol)

3. Adenosine 3',5'-bisphosphate 3'(2')-phosphohydrolase, EC 3.1.3.7
   H2O + Adenosine 3-5-bisphosphate => Phosphate + AMP + H+  (cytosol)

4. ATP:D-fructose 6-phosphotransferase, EC 2.7.1.1, 2.7.1.4
   ATP + D-Fructose => ADP + D-fructose-6-phosphate  (cytosol)

5. Pyrophosphate:D-fructose-6-phosphate 1-phosphotransferase, EC 2.7.1.90
   PPi + D-fructose-6-phosphate => Phosphate + H+ + D-fructose-1,6-bisphosphate  (cytosol)

6. CTP:D-fructose-6-phosphate 1-phosphotransferase, EC 2.7.1.11
   CTP + D-fructose-6-phosphate => CDP + D-fructose-1,6-bisphosphate  (cytosol)

7. CTP:pyruvate O2-phosphotransferase, EC 2.7.1.40
   Phosphoenolpyruvate + CDP => Pyruvate + CTP  (cytosol)

8. Cystathionine L-homocysteine-lyase (deaminating), EC 4.4.1.8
   H2O + Cystathionine <=> NH3 + Pyruvate + Homocysteine  (cytosol)

9. 2-Acetolactate pyruvate-lyase (carboxylating), EC 2.2.1.6
   TPP + ALCTT <=> Pyruvate + 2-Hydroxyethyl-ThPP  (cytosol)

10. rxn05938, EC 1.2.7.1
   CoA + Pyruvate + Oxidizedferredoxin => CO2 + Acetyl-CoA + H+ + Reducedferredoxin  (cytosol)

11. Acetyl-CoA:maltose O-acetyltransferase, EC 2.3.1.79
   Acetyl-CoA + Maltose => CoA + Acetyl-maltose  (cytosol)

12. Acetyl-CoA:chloramphenicol O3-acetyltransferase, EC 2.3.1.28
   Acetyl-CoA + Chloramphenicol => CoA + Chloramphenicol 3-acetate  (cytosol)

13. Acyl-CoA:beta-D-galactoside 6-acetyltransferase, EC 2.3.1.18
   Acetyl-CoA + beta-D-Galactoside => CoA + 6-Acetyl-beta-D-galactoside  (cytosol)

14. D-glucose O-acetyltransferase, EC 2.3.1.79
   Acetyl-CoA + D-Glucose => CoA + 6-Acetyl-D-glucose  (cytosol)

15. Spermidine acetyltransferase (N8), EC 2.3.1.57
   Acetyl-CoA + Spermidine => CoA + H+ + N8-Acetylspermidine  (cytosol)

16. Spermidine acetyltransferase (spermine), EC 2.3.1.57
   2 Acetyl-CoA + Spermine => 2 CoA + 2 H+ + N1,N12-Diacetylspermine  (cytosol)

17. Biomass_Bacteria
   54.613 H2O + 59.98 ATP + 0.001787 NAD + 4.5e-05 NADH + 0.000335 NADPH + 0.000112 NADP + 0.000168 CoA + 0.01128 NH3 + 0.000223 FAD + 0.000223 Pyridoxal phosphate + 0.000223 S-Adenosyl-L-methionine + 0.000279 Acetyl-CoA + 0.2557 L-Glutamate + 0.000223 Heme + 0.003008 Mn2+ + 0.5953 Glycine + 0.003008 Zn2+ + 0.4991 L-Alanine + 0.2091 GTP + 0.3334 L-Lysine + 0.2342 L-Aspartate + 0.000223 GSH + 0.00376 Sulfate + 0.2874 L-Arginine + 0.1298 CTP + 0.2557 L-Glutamine + 0.2097 L-Serine + 0.000223 TPP + 0.003008 Cu2+ + 0.1493 L-Methionine + 0.1401 UTP + 0.004512 Ca2+ + 0.05523 L-Tryptophan + 0.18 L-Phenylalanine + 0.134 L-Tyrosine + 3.1e-05 Malonyl-CoA + 9.8e-05 Succinyl-CoA + 0.08899 L-Cysteine + 0.000223 Tetrahydrofolate + 0.004512 Cl- + 0.4378 L-Leucine + 0.02481 dATP + 0.03327 Putrescine + 0.0921 L-Histidine + 0.000223 5-10-Methylenetetrahydrofolate + 0.2148 L-Proline + 0.2342 L-Asparagine + 0.003008 Co2+ + 0.4119 L-Valine + 0.2465 L-Threonine + 0.000223 10-Formyltetrahydrofolate + 0.000223 Chorismate + 0.000223 Riboflavin + 0.02561 dGTP + 0.007519 Mg + 0.006744 Spermidine + 0.2823 L-Isoleucine + 0.000223 5-Methyltetrahydrofolate + 0.02561 dCTP + 0.02481 TTP + 0.000223 Siroheme + 5.5e-05 Bactoprenyl diphosphate + 0.006767 Fe2+ + 0.006767 fe3 + 0.001345 two linked disacharide tripeptide murein units (uncrosslinked, middle of chain) + 0.000605 two disacharide linked murein units, tripeptide crosslinked tetrapeptide (A2pm->D-ala) (middle of chain) + 0.005381 two linked disacharide tetrapeptide murein units (uncrosslinked, middle of chain) + 0.005448 two disacharide linked murein units, tetrapeptide corsslinked tetrapeptide (A2pm->D-ala) (middle of chain) + 0.000673 three disacharide linked murein units (tetrapeptide crosslinked tetrapeptide (A2pm->D-ala) & tetrapeptide corsslinked tetrapeptide (A2pm->D-ala)) (middle of chain) => 59.81 ADP + 58.8062 Phosphate + 0.7498 PPi + 59.81 H+ + Biomass  (cytosol)

18. Ferredoxin:NADP+ oxidoreductase, EC 1.18.1.2
   NADP + H+ + Reducedferredoxin <=> NADPH + Oxidizedferredoxin  (cytosol)

19. Reduced ferredoxin:H+ oxidoreductase, EC 1.12.7.2
   2 Oxidizedferredoxin + H2 => 2 H+ + 2 Reducedferredoxin  (cytosol)

20. 2-oxoglutarate synthase (rev), EC 1.2.7.3
   CO2 + H+ + Succinyl-CoA + Reducedferredoxin <=> CoA + 2-Oxoglutarate + Oxidizedferredoxin  (cytosol)

21. 4-Hydroxy-L-glutamate:2-oxoglutarate aminotransferase, EC 2.6.1.23, 2.6.1.1
   2-Oxoglutarate + 4-Hydroxy-L-glutamate <=> L-Glutamate + 4-Hydroxy-2-oxoglutarate  (cytosol)

22. Oxalosuccinate:NADP+ oxidoreductase (decarboxylating), EC 1.1.1.42
   NADPH + CO2 + 2-Oxoglutarate => NADP + 2 H+ + Oxalosuccinate  (cytosol)

23. rxn11732, EC 1.1.1.95
   NADH + 2-Oxoglutarate + H+ => NAD + 2-Hydroxyglutarate  (cytosol)

24. 2-oxobutanoate:ferredoxin 2-oxidoreductase (CoA-propionylating), EC 1.2.7.1, 1.2.7.2
   CoA + 2-Oxobutyrate + Oxidizedferredoxin <=> CO2 + H+ + Propionyl-CoA + Reducedferredoxin  (cytosol)

25. 3-(indol-3-yl)pyruvate:ferredoxin oxidoreductase, EC 1.2.7.8
   CO2 + H+ + S-2-(Indol-3-yl)acetyl-CoA + Reducedferredoxin => CoA + Indolepyruvate + Oxidizedferredoxin  (cytosol)

26. PDH2, EC 1.2.7.1
   CoA + Pyruvate + FMN + H+ => CO2 + Acetyl-CoA + FMNH2  (cytosol)

27. TMDSf, EC 2.1.1.45
   5-10-Methylenetetrahydrofolate + dUMP + FMNH2 <=> FMN + Tetrahydrofolate + dTMP  (cytosol)

28. 5,6,7,8-Tetrahydrofolate:NAD+ oxidoreductase, EC 1.5.1.3
   NAD + Tetrahydrofolate => NADH + 3 H+ + Folate  (cytosol)

29. 5,6,7,8-Tetrahydrofolate:NADP+ oxidoreductase, EC 1.5.1.3
   NADP + Tetrahydrofolate => NADPH + 3 H+ + Folate  (cytosol)

30. glycine-cleavage system (lipoamide) irreversible, mitochondrial, EC 2.1.2.10
   Tetrahydrofolate + S-aminomethyldihydrolipoamide <=> NH3 + 5-10-Methylenetetrahydrofolate + Dihydrolipoamide  (cytosol)

31. 5,10-Methylenetetrahydrofolate:tRNA-UpsiC, EC 2.1.1.74
   5-10-Methylenetetrahydrofolate + FADH2 + tRNA UpsiC => FAD + Tetrahydrofolate + tRNA TpsiC  (cytosol)

32. Dihydrolipoamide:NAD+ oxidoreductase, EC 1.8.1.4
   NAD + Dihydrolipoamide <=> NADH + H+ + Lipoamide  (cytosol)

33. glycine-cleavage complex (lipoamide), mitochondrial, EC 1.4.4.2
   Glycine + H+ + Lipoamide <=> CO2 + S-aminomethyldihydrolipoamide  (cytosol)

34. 4-oxalcitromalate aldolase, EC 4.1.3.17
   4-oxalcitromalate <=> Pyruvate + Oxaloacetate  (cytosol)

35. Hypothetical enzyme
   H2O + Pyruvate + Glyceraldehyde3-phosphate => Phosphate + CO2 + 1-Deoxy-D-xylulose  (cytosol)

36. thiazole synthesis from xylulose
   L-Tyrosine + L-Cysteine + 1-Deoxy-D-xylulose => H2O + CO2 + NH3 + Pyruvate + 2 H+ + 4-Methyl-5--2-hydroxyethyl-thiazole + 4-Hydroxy-benzylalcohol  (cytosol)

37. rxn90004, EC 2.7.1.40
   Pyruvate + dCTP <=> Phosphoenolpyruvate + dCDP  (cytosol)

38. UTP:pyruvate O2-phosphotransferase, EC 2.7.1.40
   UDP + Phosphoenolpyruvate => Pyruvate + UTP  (cytosol)

39. rxn90005, EC 2.7.1.40
   Pyruvate + TTP <=> Phosphoenolpyruvate + dTDP  (cytosol)

40. ITP:pyruvate O2-phosphotransferase, EC 2.7.1.40
   Phosphoenolpyruvate + IDP => Pyruvate + ITP  (cytosol)

41. ITP:D-fructose-6-phosphate 1-phosphotransferase, EC 2.7.1.11
   ITP + D-fructose-6-phosphate => IDP + D-fructose-1,6-bisphosphate  (cytosol)

42. adentylate kinase (ITP), EC 2.7.4.3
   AMP + ITP <=> ADP + IDP  (cytosol)

43. ITP:Sedoheptulose 7-phosphate 1-phosphotransferase, EC 2.7.1.11
   ITP + Sedoheptulose7-phosphate => IDP + Sedoheptulose 1,7-bisphosphate  (cytosol)

44. UTP:D-fructose-6-phosphate 1-phosphotransferase, EC 2.7.1.11
   UTP + D-fructose-6-phosphate => UDP + D-fructose-1,6-bisphosphate  (cytosol)

45. UTP:Sedoheptulose 7-phosphate 1-phosphotransferase, EC 2.7.1.11
   UTP + Sedoheptulose7-phosphate => UDP + Sedoheptulose 1,7-bisphosphate  (cytosol)

46. 4-hydroxy-benzyl-alcohol dehydrogenase
   NAD + 4-Hydroxy-benzylalcohol <=> NADH + H+ + p-Hydroxybenzaldehyde  (cytosol)

47. (S)-2-Aceto-2-hydroxybutanoate pyruvate-lyase (carboxylating), EC 2.2.1.6
   2-Oxobutyrate + 2-Hydroxyethyl-ThPP => TPP + 2-Aceto-2-hydroxybutanoate  (cytosol)

48. D-xylulose-5-phosphate:thiamin diphosphate, EC 2.2.1.1, 2.2.1.3
   TPP + D-Xylulose5-phosphate <=> Glyceraldehyde3-phosphate + 2-(1,2-Dihydroxyethyl)-TPP  (cytosol)

49. D-Sedoheptulose-7-phosphate:thiamin diphosphate, EC 2.2.1.1
   TPP + Sedoheptulose7-phosphate <=> ribose-5-phosphate + 2-(1,2-Dihydroxyethyl)-TPP  (cytosol)

50. CTP:Sedoheptulose 7-phosphate 1-phosphotransferase, EC 2.7.1.11
   CTP + Sedoheptulose7-phosphate => CDP + Sedoheptulose 1,7-bisphosphate  (cytosol)

51. CDP-diacylglycerol synthetase (n-C12:0), EC 2.7.7.41
   CTP + 1,2-didodecanoyl-sn-glycerol 3-phosphate <=> PPi + CDP-1,2-didodecanoylglycerol  (cytosol)

52. Phosphatidylglycerol synthase (n-C12:0), EC 2.7.8.5
   Glycerol-3-phosphate + CDP-1,2-didodecanoylglycerol <=> CMP + Phosphatidylglycerophosphate didodecanoyl  (cytosol)

53. CDP-diacylglycerol synthetase (n-C14:0), EC 2.7.7.41
   CTP + 1,2-ditetradecanoyl-sn-glycerol 3-phosphate <=> PPi + CDP-1,2-ditetradecanoylglycerol  (cytosol)

54. Phosphatidylglycerol synthase (n-C14:0), EC 2.7.8.5
   Glycerol-3-phosphate + CDP-1,2-ditetradecanoylglycerol <=> CMP + Phosphatidylglycerophosphate ditetradecanoyl  (cytosol)

55. CDP-diacylglycerol synthetase (n-C14:1), EC 2.7.7.41
   CTP + 1,2-ditetradec-7-enoyl-sn-glycerol 3-phosphate <=> PPi + CDP-1,2-ditetradec-7-enoylglycerol  (cytosol)

56. Phosphatidylglycerol synthase (n-C14:1), EC 2.7.8.5
   Glycerol-3-phosphate + CDP-1,2-ditetradec-7-enoylglycerol <=> CMP + Phosphatidylglycerophosphate ditetradec-7-enoyl  (cytosol)

57. CDP-diacylglycerol synthetase (n-C16:0), EC 2.7.7.41
   CTP + 1,2-dihexadecanoyl-sn-glycerol 3-phosphate <=> PPi + CDP-1,2-dihexadecanoylglycerol  (cytosol)

58. Phosphatidylglycerol synthase (n-C16:0), EC 2.7.8.5
   Glycerol-3-phosphate + CDP-1,2-dihexadecanoylglycerol => CMP + Phosphatidylglycerophosphate dihexadecanoyl  (cytosol)

59. CDP-diacylglycerol synthetase (n-C16:1), EC 2.7.7.41
   CTP + 1,2-dihexadec-9-enoyl-sn-glycerol 3-phosphate <=> PPi + CDP-1,2-dihexadec-9-enoylglycerol  (cytosol)

60. Phosphatidylglycerol synthase (n-C16:1), EC 2.7.8.5
   Glycerol-3-phosphate + CDP-1,2-dihexadec-9-enoylglycerol <=> CMP + Phosphatidylglycerophosphate dihexadec-9-enoyl  (cytosol)

61. CDP-diacylglycerol synthetase (n-C18:0), EC 2.7.7.41
   CTP + 1,2-dioctadecanoyl-sn-glycerol 3-phosphate <=> PPi + CDP-1,2-dioctadecanoylglycerol  (cytosol)

62. Phosphatidylglycerol synthase (n-C18:0), EC 2.7.8.5
   Glycerol-3-phosphate + CDP-1,2-dioctadecanoylglycerol <=> CMP + Phosphatidylglycerophosphate dioctadecanoyl  (cytosol)

63. CDP-diacylglycerol synthetase (n-C18:1), EC 2.7.7.41
   CTP + 1,2-dioctadec-11-enoyl-sn-glycerol 3-phosphate <=> PPi + CDP-1,2-dioctadec-11-enoylglycerol  (cytosol)

64. Phosphatidylglycerol synthase (n-C18:1), EC 2.7.8.5
   Glycerol-3-phosphate + CDP-1,2-dioctadec-11-enoylglycerol <=> CMP + Phosphatidylglycerophosphate dioctadec-11-enoyl  (cytosol)

65. ribonucleoside-triphosphate reductase (CTP) (flavodoxin)
   CTP + flavodoxin (reduced) <=> H2O + dCTP + flavodoxin (oxidized)  (cytosol)

66. flavodoxin reductase (NADPH), EC 1.18.1.2
   NADPH + H+ + flavodoxin (oxidized) <=> NADP + flavodoxin (reduced)  (cytosol)

67. ribonucleoside-triphosphate reductase (ATP) (flavodoxin)
   ATP + flavodoxin (reduced) <=> H2O + dATP + flavodoxin (oxidized)  (cytosol)

68. rxn90003, EC 2.7.2.3
   H+ + dATP + 3-Phosphoglycerate <=> dADP + 1,3-Bisphospho-D-glycerate  (cytosol)

69. rxn90002, EC 2.7.2.3
   H+ + 3-Phosphoglycerate + dGTP <=> 1,3-Bisphospho-D-glycerate + dGDP  (cytosol)

70. mevalonate kinase (ctp), EC 2.7.1.36
   CTP + Mevalonic acid => CDP + 5-phosphomevalonate  (cytosol)

71. phosphopantothenate-cysteine ligase, EC 6.3.2.5
   CTP + L-Cysteine + 4-phosphopantothenate => Phosphate + H+ + CDP + (R)-4'-Phosphopantothenoyl-L-cysteine  (cytosol)

72. isoheptadecanoyl-phosphatidate cytidylyltransferase, EC 2.7.7.41
   CTP + 1,2-diisoheptadecanoyl-sn-glycerol 3-phosphate <=> PPi + CDP-1,2-diisoheptadecanoylglycerol  (cytosol)

73. isoheptadecanoyl-CDPdiacylglycerol:sn-glycerol-3-phosphate 3-phosphatidyltransferase, EC 2.7.8.5
   Glycerol-3-phosphate + CDP-1,2-diisoheptadecanoylglycerol => CMP + Diisoheptadecanoylphosphatidylglycerophosphate  (cytosol)

74. anteisoheptadecanoyl-phosphatidate cytidylyltransferase, EC 2.7.7.41
   CTP + 1,2-dianteisoheptadecanoyl-sn-glycerol 3-phosphate <=> PPi + CDP-1,2-dianteisoheptadecanoylglycerol  (cytosol)

75. anteisoheptadecanoyl-CDPdiacylglycerol:sn-glycerol-3-phosphate 3-phosphatidyltransferase, EC 2.7.8.5
   Glycerol-3-phosphate + CDP-1,2-dianteisoheptadecanoylglycerol => CMP + Dianteisoheptadecanoylphosphatidylglycerophosphate  (cytosol)

76. isotetradecanoyl-phosphatidate cytidylyltransferase, EC 2.7.7.41
   CTP + 1,2-diisotetradecanoyl-sn-glycerol 3-phosphate <=> PPi + CDP-1,2-diisotetradecanoylglycerol  (cytosol)

77. isotetradecanoyl-CDPdiacylglycerol:sn-glycerol-3-phosphate 3-phosphatidyltransferase, EC 2.7.8.5
   Glycerol-3-phosphate + CDP-1,2-diisotetradecanoylglycerol => CMP + Diisotetradecanoylphosphatidylglycerophosphate  (cytosol)

78. isopentadecanoyl-phosphatidate cytidylyltransferase, EC 2.7.7.41
   CTP + 1,2-diisopentadecanoyl-sn-glycerol 3-phosphate <=> PPi + CDP-1,2-diisopentadecanoylglycerol  (cytosol)

79. isopentadecanoyl-CDPdiacylglycerol:sn-glycerol-3-phosphate 3-phosphatidyltransferase, EC 2.7.8.5
   Glycerol-3-phosphate + CDP-1,2-diisopentadecanoylglycerol => CMP + Diisopentadecanoylphosphatidylglycerophosphate  (cytosol)

80. anteisopentadecanoyl-phosphatidate cytidylyltransferase, EC 2.7.7.41
   CTP + 1,2-dianteisopentadecanoyl-sn-glycerol 3-phosphate <=> PPi + CDP-1,2-dianteisopentadecanoylglycerol  (cytosol)

81. anteisopentadecanoyl-CDPdiacylglycerol:sn-glycerol-3-phosphate 3-phosphatidyltransferase, EC 2.7.8.5
   Glycerol-3-phosphate + CDP-1,2-dianteisopentadecanoylglycerol => CMP + Dianteisopentadecanoylphosphatidylglycerophosphate  (cytosol)

82. isohexadecanoyl-phosphatidate cytidylyltransferase, EC 2.7.7.41
   CTP + 1,2-diisohexadecanoyl-sn-glycerol 3-phosphate <=> PPi + CDP-1,2-diisohexadecanoylglycerol  (cytosol)

83. isohexadecanoyl-CDPdiacylglycerol:sn-glycerol-3-phosphate 3-phosphatidyltransferase, EC 2.7.8.5
   Glycerol-3-phosphate + CDP-1,2-diisohexadecanoylglycerol => CMP + Diisohexadecanoylphosphatidylglycerophosphate  (cytosol)

84. D-Glucose-6-phosphate ketol-isomerase, EC 5.3.1.9
   D-glucose-6-phosphate <=> D-fructose-6-phosphate  (cytosol)

85. D-Mannose-6-phosphate ketol-isomerase, EC 5.3.1.8
   D-mannose-6-phosphate <=> D-fructose-6-phosphate  (cytosol)

86. trans-1,2-dihydrobenzene-1,2-diol:NADP+ oxidoreductase, EC 1.3.1.20
   NADP + trans-1,2-Dihydrobenzene-1,2-diol => NADPH + H+ + Catechol  (cytosol)

87. 6-Phospho-beta-D-glucosyl-(1,4)-D-gluxose glucohydrolase, EC 3.2.1.86
   H2O + cellobiose 6-phoshate => D-Glucose + D-glucose-6-phosphate  (cytosol)

88. Amylomaltase (maltohexaose), EC 2.4.1.25
   Maltose + Maltohexaose <=> D-Glucose + Maltoheptaose  (cytosol)

89. Glucokinase, EC 2.7.1.2
   ATP + D-Glucose => ADP + beta-D-Glucose 6-phosphate  (cytosol)

90. beta-glucosidase (methyl-alpha-D-glucoside), EC 3.2.1.21
   H2O + alpha-Methyl-D-glucoside <=> D-Glucose + Methanol  (cytosol)

91. beta-glucosidase, EC 3.2.1.21
   H2O + beta-Methylglucoside <=> D-Glucose + Methanol  (cytosol)

92. Protein-L-glutamate-O4-methyl-ester acylhydrolase, EC 3.1.1.61
   H2O + Protein glutamate methyl ester <=> H+ + Methanol + Protein glutamate  (cytosol)

93. S-Adenosyl-L-methionine:protein-L-glutamate O-methyltransferase, EC 2.1.1.80
   S-Adenosyl-L-methionine + Protein glutamate => S-Adenosyl-homocysteine + Protein glutamate methyl ester  (cytosol)

94. uroporphyrinogen methyltransferase, EC 2.1.1.107
   2 S-Adenosyl-L-methionine + UroporphyrinogenIII <=> 2 S-Adenosyl-homocysteine + 4 H+ + Sirohydrochlorin  (cytosol)

95. sirohydrochlorin ferrochelatase
   Fe2+ + Sirohydrochlorin <=> 2 H+ + Siroheme  (cytosol)

96. Glycerophosphodiester glycerophosphohydrolase, EC 3.1.4.46
   H2O + Glycerophosphodiester => Alcohol + Glycerol-3-phosphate  (cytosol)

97. G3POA_BS, EC 2.3.1.15
   Glycerol-3-phosphate + 0.1 Palmitoyl-CoA + 0.03 strcoa + 0.03 Myristoyl-CoA + 0.07 fa11coa + 0.17 fa12coa + 0.01 fa1coa + 0.2 fa3coa + 0.34 fa4coa + 0.05 fa6coa <=> CoA + 0.01 1ag3p_BS  (cytosol)

98. glycerol-3-phosphate O-acyltransferase, EC 2.3.1.15
   Glycerol-3-phosphate + 0.1 Palmitoyl-CoA + 0.03 strcoa + 0.03 Myristoyl-CoA + 0.07 Iso-C17:0 CoA + 0.17 Anteiso-C17:0 CoA + 0.01 Iso-C14:0 CoA + 0.2 Iso-C15:0 CoA + 0.34 Anteiso-C15:0 CoA + 0.05 Iso-C16:0 CoA <=> CoA + 0.01 1ag3p_BS  (cytosol)

99. glycerol-3-phosphate acyltransferase (C12:0), EC 2.3.1.15
   Glycerol-3-phosphate + Dodecanoyl-ACP => ACP + 1-dodecanoyl-sn-glycerol 3-phosphate  (cytosol)

100. acyl-[acyl-carrier-protein] synthetase (n-C14:0), EC 6.2.1.20
   ATP + H+ + Myristic acid + ACP <=> PPi + AMP + Myristoyl-ACP  (cytosol)

101. 1-tetradecanoyl-sn-glycerol 3-phosphate O-acyltransferase (n-C14:0), EC 2.3.1.51
   Myristoyl-ACP + 1-tetradecanoyl-sn-glycerol 3-phosphate => ACP + 1,2-ditetradecanoyl-sn-glycerol 3-phosphate  (cytosol)

102. acyl-[acyl-carrier-protein] synthetase  (n-C14:1), EC 6.2.1.20
   ATP + H+ + ACP + tetradecenoate <=> PPi + AMP + Tetradecenoyl-ACP  (cytosol)

103. 1-tetradec-7-enoyl-sn-glycerol 3-phosphate O-acyltransferase (n-C14:1), EC 2.3.1.51
   Tetradecenoyl-ACP + 1-tetradec-7-enoyl-sn-glycerol 3-phosphate <=> ACP + 1,2-ditetradec-7-enoyl-sn-glycerol 3-phosphate  (cytosol)

104. acyl-[acyl-carrier-protein] synthetase  (n-C16:0), EC 6.2.1.20
   ATP + H+ + Palmitate + ACP <=> PPi + AMP + Palmitoyl-ACP  (cytosol)

105. 1-hexadecanoyl-sn-glycerol 3-phosphate O-acyltransferase (n-C16:0), EC 2.3.1.51
   Palmitoyl-ACP + 1-hexadecanoyl-sn-glycerol 3-phosphate => ACP + 1,2-dihexadecanoyl-sn-glycerol 3-phosphate  (cytosol)

106. acyl-[acyl-carrier-protein] synthetase  (n-C16:1), EC 6.2.1.20
   ATP + H+ + ACP + hexadecenoate <=> PPi + AMP + Hexadecenoyl-ACP  (cytosol)

107. 1-hexadec-7-enoyl-sn-glycerol 3-phosphate O-acyltransferase (n-C16:1), EC 2.3.1.51
   Hexadecenoyl-ACP + 1-hexadec-9-enoyl-sn-glycerol 3-phosphate => ACP + 1,2-dihexadec-9-enoyl-sn-glycerol 3-phosphate  (cytosol)

108. acyl-[acyl-carrier-protein] synthetase  (n-C18:1), EC 6.2.1.20
   ATP + H+ + ACP + octadecenoate => PPi + AMP + Octadecenoyl-ACP  (cytosol)

109. 1-octadec-7-enoyl-sn-glycerol 3-phosphate O-acyltransferase (n-C18:1), EC 2.3.1.51
   Octadecenoyl-ACP + 1-octadec-11-enoyl-sn-glycerol 3-phosphate <=> ACP + 1,2-dioctadec-11-enoyl-sn-glycerol 3-phosphate  (cytosol)

110. acyl-[acyl-carrier-protein] synthetase  (n-C12:0), EC 6.2.1.20
   ATP + H+ + ddca + ACP <=> PPi + AMP + Dodecanoyl-ACP  (cytosol)

111. 1-tetradecanoyl-sn-glycerol 3-phosphate O-acyltransferase (n-C12:0), EC 2.3.1.51
   Dodecanoyl-ACP + 1-dodecanoyl-sn-glycerol 3-phosphate => ACP + 1,2-didodecanoyl-sn-glycerol 3-phosphate  (cytosol)

112. acyl-[acyl-carrier-protein] synthetase  (n-C8:0), EC 6.2.1.20
   ATP + H+ + octanoate + ACP <=> PPi + AMP + Octanoyl-ACP  (cytosol)

113. glycerol-3-phosphate acyltransferase (C14:1), EC 2.3.1.15
   Glycerol-3-phosphate + Tetradecenoyl-ACP <=> ACP + 1-tetradec-7-enoyl-sn-glycerol 3-phosphate  (cytosol)

114. glycerol-3-phosphate acyltransferase (C18:1), EC 2.3.1.15
   Glycerol-3-phosphate + Octadecenoyl-ACP <=> ACP + 1-octadec-11-enoyl-sn-glycerol 3-phosphate  (cytosol)

115. Lysophospholipase L1 (2-acylglycerophosphotidate, n-C18:1) (periplasm), EC 3.1.1.5
   H2O + 1-octadec-11-enoyl-sn-glycerol 3-phosphate => H+ + Glycerol-3-phosphate + octadecenoate  (cytosol)

116. glycerol-3-phosphate acyltransferase (C14:0), EC 2.3.1.15
   Glycerol-3-phosphate + Myristoyl-ACP => ACP + 1-tetradecanoyl-sn-glycerol 3-phosphate  (cytosol)

117. Lysophospholipase L1 (2-acylglycerophosphotidate, n-C14:0) (periplasm), EC 3.1.1.5
   H2O + 1-tetradecanoyl-sn-glycerol 3-phosphate => H+ + Glycerol-3-phosphate + Myristic acid  (cytosol)

118. glycerol-3-phosphate acyltransferase (C16:0), EC 2.3.1.15
   Glycerol-3-phosphate + Palmitoyl-ACP => ACP + 1-hexadecanoyl-sn-glycerol 3-phosphate  (cytosol)

119. Lysophospholipase L1 (2-acylglycerophosphotidate, n-C16:0) (periplasm), EC 3.1.1.5
   H2O + 1-hexadecanoyl-sn-glycerol 3-phosphate => H+ + Glycerol-3-phosphate + Palmitate  (cytosol)

120. glycerol-3-phosphate acyltransferase (C16:1), EC 2.3.1.15
   Glycerol-3-phosphate + Hexadecenoyl-ACP => ACP + 1-hexadec-9-enoyl-sn-glycerol 3-phosphate  (cytosol)

121. Lysophospholipase L1 (2-acylglycerophosphotidate, n-C16:1) (periplasm), EC 3.1.1.5
   H2O + 1-hexadec-9-enoyl-sn-glycerol 3-phosphate => H+ + Glycerol-3-phosphate + hexadecenoate  (cytosol)

122. glycerol-3-phosphate acyltransferase (C18:0), EC 2.3.1.15
   Glycerol-3-phosphate + Octadecanoyl-ACP => ACP + 1-octadecanoyl-sn-glycerol 3-phosphate  (cytosol)

123. 1-octadecanoyl-sn-glycerol 3-phosphate O-acyltransferase (n-C18:0), EC 2.3.1.51
   Octadecanoyl-ACP + 1-octadecanoyl-sn-glycerol 3-phosphate => ACP + 1,2-dioctadecanoyl-sn-glycerol 3-phosphate  (cytosol)

124. Lysophospholipase L1 (2-acylglycerophosphotidate, n-C18:0) (periplasm), EC 3.1.1.5
   H2O + 1-octadecanoyl-sn-glycerol 3-phosphate => H+ + Glycerol-3-phosphate + ocdca  (cytosol)

125. palmitoyl-glycerol-3-phosphate O-acyltransferase, EC 2.3.1.15
   Glycerol-3-phosphate + Palmitoyl-CoA => CoA + 1-hexadecanoyl-sn-glycerol 3-phosphate  (cytosol)

126. palmitoyl-1-acylglycerol-3-phosphate O-acyltransferase, EC 2.3.1.51
   Palmitoyl-CoA + 1-hexadecanoyl-sn-glycerol 3-phosphate => CoA + 1,2-dihexadecanoyl-sn-glycerol 3-phosphate  (cytosol)

127. myristoyl-glycerol-3-phosphate O-acyltransferase, EC 2.3.1.15
   Glycerol-3-phosphate + Myristoyl-CoA => CoA + 1-tetradecanoyl-sn-glycerol 3-phosphate  (cytosol)

128. myristoyl-1-acylglycerol-3-phosphate O-acyltransferase, EC 2.3.1.51
   Myristoyl-CoA + 1-tetradecanoyl-sn-glycerol 3-phosphate => CoA + 1,2-ditetradecanoyl-sn-glycerol 3-phosphate  (cytosol)

129. isoheptadecanoyl-glycerol-3-phosphate O-acyltransferase, EC 2.3.1.15
   Glycerol-3-phosphate + fa11coa => CoA + 1-isoheptadecanoyl-sn-glycerol 3-phosphate  (cytosol)

130. isoheptadecanoyl-1-acylglycerol-3-phosphate O-acyltransferase, EC 2.3.1.51
   fa11coa + 1-isoheptadecanoyl-sn-glycerol 3-phosphate => CoA + 1,2-diisoheptadecanoyl-sn-glycerol 3-phosphate  (cytosol)

131. anteisoheptadecanoyl-glycerol-3-phosphate O-acyltransferase, EC 2.3.1.15
   Glycerol-3-phosphate + fa12coa => CoA + 1-anteisoheptadecanoyl-sn-glycerol 3-phosphate  (cytosol)

132. anteisoheptadecanoyl-1-acylglycerol-3-phosphate O-acyltransferase, EC 2.3.1.51
   fa12coa + 1-anteisoheptadecanoyl-sn-glycerol 3-phosphate => CoA + 1,2-dianteisoheptadecanoyl-sn-glycerol 3-phosphate  (cytosol)

133. isotetradecanoyl-glycerol-3-phosphate O-acyltransferase, EC 2.3.1.15
   Glycerol-3-phosphate + fa1coa => CoA + 1-isotetradecanoyl-sn-glycerol 3-phosphate  (cytosol)

134. isotetradecanoyl-1-acylglycerol-3-phosphate O-acyltransferase, EC 2.3.1.51
   fa1coa + 1-isotetradecanoyl-sn-glycerol 3-phosphate => CoA + 1,2-diisotetradecanoyl-sn-glycerol 3-phosphate  (cytosol)

135. isopentadecanoyl-glycerol-3-phosphate O-acyltransferase, EC 2.3.1.15
   Glycerol-3-phosphate + fa3coa => CoA + 1-isopentadecanoyl-sn-glycerol 3-phosphate  (cytosol)

136. isopentadecanoyl-1-acylglycerol-3-phosphate O-acyltransferase, EC 2.3.1.51
   fa3coa + 1-isopentadecanoyl-sn-glycerol 3-phosphate => CoA + 1,2-diisopentadecanoyl-sn-glycerol 3-phosphate  (cytosol)

137. anteisopentadecanoyl-glycerol-3-phosphate O-acyltransferase, EC 2.3.1.15
   Glycerol-3-phosphate + fa4coa => CoA + 1-anteisopentadecanoyl-sn-glycerol 3-phosphate  (cytosol)

138. anteisopentadecanoyl-1-acylglycerol-3-phosphate O-acyltransferase, EC 2.3.1.51
   fa4coa + 1-anteisopentadecanoyl-sn-glycerol 3-phosphate => CoA + 1,2-dianteisopentadecanoyl-sn-glycerol 3-phosphate  (cytosol)

139. isohexadecanoyl-glycerol-3-phosphate O-acyltransferase, EC 2.3.1.15
   Glycerol-3-phosphate + fa6coa => CoA + 1-isohexadecanoyl-sn-glycerol 3-phosphate  (cytosol)

140. isohexadecanoyl-1-acylglycerol-3-phosphate O-acyltransferase, EC 2.3.1.51
   fa6coa + 1-isohexadecanoyl-sn-glycerol 3-phosphate => CoA + 1,2-diisohexadecanoyl-sn-glycerol 3-phosphate  (cytosol)

141. 2-acyl-glycerophospho-ethanolamine acyltransferase (n-C18:0), EC 2.3.1.40
   ATP + H+ + ocdca + 2-Acyl-sn-glycero-3-phosphoethanolamine (n-C18:0) => PPi + AMP + phosphatidylethanolamine dioctadecanoyl  (cytosol)

142. Phosphatidylserine decarboxylase (n-C18:0), EC 4.1.1.65
   2 H+ + phosphatidylserine dioctadecanoyl <=> CO2 + phosphatidylethanolamine dioctadecanoyl  (cytosol)

143. 2-acyl-glycerophospho-glycerol acyltransferase (n-C18:0), EC 2.3.1.40
   ATP + H+ + ocdca + 2-Acyl-sn-glycero-3-phosphoglycerol octadecanoyl => PPi + AMP + Phosphatidylglycerol dioctadecanoyl  (cytosol)

144. fatty-acid-CoA ligase (octadecanoate transport via vectoral Co-A coupling), EC 6.2.1.3
   ATP + CoA + H+ + ocdca => PPi + AMP + strcoa  (cytosol)

145. stearoyl-1-acylglycerol-3-phosphate O-acyltransferase, EC 2.3.1.51
   strcoa + 1-octadecanoyl-sn-glycerol 3-phosphate => CoA + 1,2-dioctadecanoyl-sn-glycerol 3-phosphate  (cytosol)

146. 2-acyl-glycerophospho-ethanolamine acyltransferase (n-C16:1), EC 2.3.1.40
   ATP + H+ + hexadecenoate + 2-Acyl-sn-glycero-3-phosphoethanolamine hexadec-9-enoyl => PPi + AMP + phosphatidylethanolamine dihexadec-9enoyl  (cytosol)

147. Phosphatidylserine decarboxylase (n-C16:1), EC 4.1.1.65
   2 H+ + phosphatidylserine dihexadec-9-enoyl <=> CO2 + phosphatidylethanolamine dihexadec-9enoyl  (cytosol)

148. 2-acyl-glycerophospho-glycerol acyltransferase (n-C16:1), EC 2.3.1.40
   ATP + H+ + hexadecenoate + 2-Acyl-sn-glycero-3-phosphoglycerol hexadec-9-enoyl => PPi + AMP + Phosphatidylglycerol dihexadec-9-enoyl  (cytosol)

149. fatty-acid-CoA ligase (hexadecenoate transport via vectoral Co-A coupling), EC 6.2.1.3
   ATP + CoA + H+ + hexadecenoate => PPi + AMP + Hexadecenoyl-CoA  (cytosol)

150. 2-acyl-glycerophospho-ethanolamine acyltransferase (n-C16:0), EC 2.3.1.40
   ATP + H+ + Palmitate + 2-Acyl-sn-glycero-3-phosphoethanolamine (n-C16:0) => PPi + AMP + phosphatidylethanolamine dihexadecanoyl  (cytosol)

151. Phosphatidylserine decarboxylase (n-C16:0), EC 4.1.1.65
   2 H+ + phosphatidylserine dihexadecanoyl <=> CO2 + phosphatidylethanolamine dihexadecanoyl  (cytosol)

152. 2-acyl-glycerophospho-glycerol acyltransferase (n-C16:0), EC 2.3.1.40
   ATP + H+ + Palmitate + 2-Acyl-sn-glycero-3-phosphoglycerol hexadecanoyl => PPi + AMP + Phosphatidylglycerol dihexadecanoyl  (cytosol)

153. 2-acyl-glycerophospho-ethanolamine acyltransferase (n-C14:0), EC 2.3.1.40
   ATP + H+ + Myristic acid + 2-Acyl-sn-glycero-3-phosphoethanolamine tetradecanoyl => PPi + AMP + phosphatidylethanolamine ditetradecanoyl  (cytosol)

154. Phosphatidylserine decarboxylase (n-C14:0), EC 4.1.1.65
   2 H+ + phosphatidylserine ditetradecanoyl <=> CO2 + phosphatidylethanolamine ditetradecanoyl  (cytosol)

155. 2-acyl-glycerophospho-glycerol acyltransferase (n-C14:0), EC 2.3.1.40
   ATP + H+ + Myristic acid + 2-Acyl-sn-glycero-3-phosphoglycerol tetradecanoyl => PPi + AMP + Phosphatidylglycerol ditetradecanoyl  (cytosol)

156. 2-acyl-glycerophospho-ethanolamine acyltransferase (n-C18:1), EC 2.3.1.40
   ATP + H+ + octadecenoate + 2-Acyl-sn-glycero-3-phosphoethanolamine octadec-11-enoyl => PPi + AMP + phosphatidylethanolamine dioctadec-11-enoyl  (cytosol)

157. Phosphatidylserine decarboxylase (n-C18:1), EC 4.1.1.65
   2 H+ + phosphatidylserine dioctadec-11-enoyl <=> CO2 + phosphatidylethanolamine dioctadec-11-enoyl  (cytosol)

158. 2-acyl-glycerophospho-glycerol acyltransferase (n-C18:1), EC 2.3.1.40
   ATP + H+ + octadecenoate + 2-Acyl-sn-glycero-3-phosphoglycerol octadec-11-enoyl => PPi + AMP + Phosphatidylglycerol dioctadec-11-enoyl  (cytosol)

159. fatty-acid-CoA ligase (octadecenoate transport via vectoral Co-A coupling), EC 6.2.1.3
   ATP + CoA + H+ + octadecenoate => PPi + AMP + Octadecenoyl-CoA  (cytosol)

160. Lysophospholipase L1 (2-acylglycerophosphotidate, n-C14:1) (periplasm), EC 3.1.1.5
   H2O + 1-tetradec-7-enoyl-sn-glycerol 3-phosphate => H+ + Glycerol-3-phosphate + tetradecenoate  (cytosol)

161. 2-acyl-glycerophospho-ethanolamine acyltransferase (n-C14:1), EC 2.3.1.40
   ATP + H+ + tetradecenoate + 2-Acyl-sn-glycero-3-phosphoethanolamine tetradec-7-enoyl => PPi + AMP + phosphatidylethanolamine ditetradec-7-enoyl  (cytosol)

162. Phosphatidylserine decarboxylase (n-C14:1), EC 4.1.1.65
   2 H+ + phosphatidylserine ditetradec-7-enoyl <=> CO2 + phosphatidylethanolamine ditetradec-7-enoyl  (cytosol)

163. 2-acyl-glycerophospho-glycerol acyltransferase (n-C14:1), EC 2.3.1.40
   ATP + H+ + tetradecenoate + 2-Acyl-sn-glycero-3-phosphoglycerol tetradec-7-enoyl => PPi + AMP + Phosphatidylglycerol ditetradec-7-enoyl  (cytosol)

164. fatty-acid-CoA ligase (tetradecenoate transport via vectoral Co-A coupling), EC 6.2.1.3
   ATP + CoA + H+ + tetradecenoate => PPi + AMP + Tetradecenoyl-CoA  (cytosol)

165. Lysophospholipase L1 (2-acylglycerophosphotidate, n-C12:0) (periplasm), EC 3.1.1.5
   H2O + 1-dodecanoyl-sn-glycerol 3-phosphate => H+ + Glycerol-3-phosphate + ddca  (cytosol)

166. 2-acyl-glycerophospho-ethanolamine acyltransferase (n-C12:0), EC 2.3.1.40
   ATP + H+ + ddca + 2-Acyl-sn-glycero-3-phosphoethanolamine dodecanoyl => PPi + AMP + phosphatidylethanolamine didodecanoyl  (cytosol)

167. Phosphatidylserine decarboxylase (n-C12:0), EC 4.1.1.65
   2 H+ + phosphatidylserine didodecanoyl <=> CO2 + phosphatidylethanolamine didodecanoyl  (cytosol)

168. 2-acyl-glycerophospho-glycerol acyltransferase (n-C12:0), EC 2.3.1.40
   ATP + H+ + ddca + 2-Acyl-sn-glycero-3-phosphoglycerol dodecanoyl => PPi + AMP + Phosphatidylglycerol didodecanoyl  (cytosol)

169. fatty-acid-CoA ligase (dodecanoate transport via vectoral Co-A coupling), EC 6.2.1.3
   ATP + CoA + H+ + ddca => PPi + AMP + Lauroyl-CoA  (cytosol)

170. Glycerone phosphate phosphohydrolase (alkaline optimum), EC 3.1.3.1
   H2O + Glycerone-phosphate => Phosphate + H+ + Glycerone  (cytosol)

171. sn-Glycero-3-phospho-1-inositol glycerophosphohydrolase, EC 3.1.4.44, 3.1.4.46
   H2O + sn-glycero-3-Phospho-1-inositol => Glycerol-3-phosphate + L-Inositol  (cytosol)

172. Phenol sulfate sulfohydrolase, EC 3.1.6.1
   H2O + Arylsulfate => Sulfate + H+ + Phenol  (cytosol)

173. S-(5-deoxy-D-ribos-5-yl)-L-homocysteine homocysteine-lyase, EC 4.4.1.21
   H2O + S-Ribosylhomocysteine => D-Ribose + Homocysteine  (cytosol)

174. citrate hydro-lyase, EC 4.2.1.3
   Citrate <=> Isocitrate  (cytosol)

175. Lactose 6-phosphate galactohydrolase, EC 3.2.1.23
   H2O + Lactose-6-phosphate => Phosphate + H+ + LACT  (cytosol)

176. Lactose galactohydrolase, EC 3.2.1.108, 3.2.1.23
   H2O + LACT => D-Glucose + Galactose  (cytosol)

177. aldose-1-epimerase, EC 5.1.3.3
   beta D-Galactose <=> Galactose  (cytosol)

178. butanoate:NAD+ delta2-oxidoreductase, EC 1.3.1.31
   NADH + H+ + 2-Butenoate => NAD + Butyrate  (cytosol)

179. Isomaltose 6-alpha-D-glucanohydrolase, EC 3.2.1.10
   H2O + Brachiose => 2 D-Glucose  (cytosol)

180. Pyrimidine-5'-nucleotide phosphoribo(deoxyribo)hydrolase, EC 3.2.2.10
   H2O + Pyrimidine 5'-nucleotide => 3 H+ + ribose-5-phosphate + Pyrimidine  (cytosol)

181. Pyrimidine-nucleoside:orthophosphate alpha-D-ribosyltransferase, EC 2.4.2.2
   Phosphate + N-D-Ribosylpyrimidine <=> Pyrimidine + Ribose 1-phosphate  (cytosol)

182. Purine nucleoside:orthophosphate ribosyltransferase, EC 2.4.2.1
   Phosphate + H+ + Nebularine <=> Purine + Ribose 1-phosphate  (cytosol)

183. NTP phosphohydrolase, EC 3.6.1.15
   H2O + NTP => Phosphate + H+ + NDP  (cytosol)

184. Shikimate:NADP+ 5-oxidoreductase, EC 1.1.1.25
   NADPH + H+ + 5-Dehydroshikimate => NADP + Shikimate  (cytosol)

185. 2-Acyl-sn-glycero-3-phosphocholine acylhydrolase, EC 3.1.1.5
   H2O + 3-Lysolecithin => Carboxylic acid + H+ + Glycerophosphocholine  (cytosol)

186. 1-Palmitoylglycerol-3-phosphate:NADP+ oxidoreductase, EC 1.1.1.101
   NADPH + H+ + Palmitoylglycerone phosphate => NADP + 1-Palmitoylglycerol 3-phosphate  (cytosol)

187. Galactosylglycerol galactohydrolase, EC 3.2.1.23
   H2O + Galactosylglycerol => Glycerol + Galactose  (cytosol)

188. Digalactosylceramide galactohydrolase, EC 3.2.1.22
   H2O + Digalactosylceramide => Galactose + Cerebroside  (cytosol)

189. N-Acetylmuramoyl-Ala amidohydrolase, EC 3.5.1.28
   H2O + N-Acetylmuramoyl-Ala <=> L-Alanine + N-Acetyl-D-muramoate  (cytosol)

190. N-Acetylmuramoyl-Ala amidohydrolase, EC 3.5.1.28
   H2O + N-Acetylmuramoyl-Ala <=> L-Alanine + N-Acetylmuramate  (cytosol)

191. Trihexosylceramide N-acetylhexosaminohydrolase, EC 3.2.1.52
   H2O + Globoside => N-Acetyl-D-chondrosamine + Trihexosylceramide  (cytosol)

192. (S)-4-Amino-5-oxopentanoate:NADP+ 5-oxidoreductase, EC 1.2.1.41
   NADP + Phosphate + L-Glutamate1-semialdehyde <=> NADPH + L-Glutamyl 1-phosphate  (cytosol)

193. 1-(1-Alkenyl)-sn-glycero-3-phosphocholine acylhydrolase, EC 3.1.1.5
   H2O + 1-Alkenylglycerophosphocholine => H+ + Glycerophosphocholine + Alkenate  (cytosol)

194. ATP:L-methione S-adenosyltransferase, EC 2.5.1.6
   H2O + ATP + Selenomethionine <=> Phosphate + PPi + Se-Adenosylselenomethionine  (cytosol)

195. rxn03282, EC 1.1.1.1
   NAD + 5beta-Cholestane-3alpha,7alpha,26-triol <=> NADH + H+ + 3alpha,7alpha-Dihydroxy-5beta-cholestan-26-al  (cytosol)

196. Selenocystathionine Lysteine-lyase (deaminating), EC 4.4.1.1
   H2O + Selenocystathionine <=> NH3 + 2-Oxobutyrate + Selenocysteine  (cytosol)

197. Bilirubin beta-diglucuronide glucuronosohydrolase, EC 3.2.1.31
   2 H2O + 4 H+ + Bilirubin-bisglucuronoside => 2 Glucuronate + D-Urobilinogen  (cytosol)

198. Bilirubin beta-diglucuronide glucuronosohydrolase, EC 1.-.-.-, 3.2.1.31
   2 H2O + 6 H+ + Bilirubin-bisglucuronoside + Donor <=> 2 Glucuronate + D-Urobilinogen + Oxidized donor  (cytosol)

199. Undecaprenyl-diphospho-N-acetylmuramoyl-(N-acetylglucosamine)-, EC 6.3.1.2
   ATP + NH3 + Undecaprenyl-diphospho-N-acetylmuramoyl--N-acetylglucosamine-L-ala-D-glu-meso-2-6-diaminopimeloyl-D-ala-D-ala => ADP + Phosphate + H+ + Undecaprenyl-diphospho-N-acetylmuramoyl-(N-acetylglucosamine)-L-alanyl-D-glutaminyl-meso-2,6-diaminopimeloyl-D-alanyl-D-alanine  (cytosol)